Pseudomonas_citronellolis_P3B5_SEED_model (roschlec/phdproject): Aminobenzoate degradation
Organism: Pseudomonas citronellolis
7 reactions and 8 genes.
The model file names no subsystems; reactions are grouped by the subsystem or pathway that their identifiers have in BiGG, VMH, KEGG or MetaCyc, so a group may be only a fragment of its pathway.

- H2O + Benzamide → NH3 + Benzoate in the cytosol_0. Acylamide aminohydrolase (EC 3.5.1.4), encoded by fig|53408.12.peg.1160 or fig|53408.12.peg.2183 or fig|53408.12.peg.3918 or fig|53408.12.peg.4949.
- H2O + DNTP ⇌ H+ + PNP + DETP in the cytosol_0. rxn03721 (EC 3.1.8.1), encoded by fig|53408.12.peg.3397.
- H2O + Paraoxon ⇌ H+ + PNP + Diethylphosphoric acid in the cytosol_0. rxn03837 (EC 3.1.8.1), encoded by fig|53408.12.peg.3397.
- H2O + 4-Nitrophenyl phosphate → Phosphate + PNP in the cytosol_0. 4-Nitrophenyl phosphate phosphohydrolase (EC 3.1.3.1, 3.1.3.2, 3.1.3.41), encoded by fig|53408.12.peg.2569.
- H+ + 4-Hydroxybenzoate ⇌ CO2 + Phenol in the cytosol_0. 4 hydroxybenzoate carboxy lyase phenol forming (EC 4.1.1.61), encoded by fig|53408.12.peg.5688.
- H+ + Benzoylformate ⇌ CO2 + Benzaldehyde in the cytosol_0. benzoylformate carboxy lyase benzaldehyde forming (EC 4.1.1.7), encoded by fig|53408.12.peg.3903.
- H+ + 4-Hydroxybenzoylformate ⇌ CO2 + p-Hydroxybenzaldehyde in the cytosol_0. 4-Hydroxybenzoylformate carboxy-lyase (EC 4.1.1.7), encoded by fig|53408.12.peg.3903.

Genes: fig|53408.12.peg.1160, fig|53408.12.peg.2183, fig|53408.12.peg.3918, fig|53408.12.peg.4949, fig|53408.12.peg.3397, fig|53408.12.peg.2569, fig|53408.12.peg.5688, fig|53408.12.peg.3903